Biotin metabolism in Bacillus cereus m1550
Subsystem of AGORA2 Bacillus cereus m1550, a genome-scale metabolic model of Bacillus cereus m1550, version 2.01. It holds 20 reactions and 14 genes.

1. 8-amino-7-oxononanoate synthase, EC 2.3.1.47
   L-alanine + H+ + Pimeloyl-CoA <=> 8-Amino-7-oxononanoate + CO2 + CoA  (cytosol)

2. adenosylmethionine-8-amino-7-oxononanoate transaminase, EC 2.6.1.62
   8-Amino-7-oxononanoate + S-Adenosyl-L-methionine <=> S-Adenosyl-4-methylthio-2-oxobutanoate + 7,8-Diaminononanoate  (cytosol)
   Genes: 526969.3.1332.peg or 526969.3.3744.peg

3. dethiobiotin synthase, EC 6.3.3.3
   ATP + CO2 + 7,8-Diaminononanoate => ADP + Dethiobiotin + 3 H+ + phosphate  (cytosol)
   Genes: 526969.3.3745.peg

4. Biotin synthase, EC 2.8.1.6
   S-Adenosyl-L-methionine + Dethiobiotin + Sulfur => Biotin + 5-Deoxyadenosine + H+ + L-methionine  (cytosol)
   Genes: 526969.3.3749.peg

5. Biotin-amide amidohydrolase
   Biotin amide + H2O <=> Biotin + Ammonium  (cytosol)
   Genes: BCERE0011_RS02150 or BCERE0011_RS10360 or WP_001003564.1 or WP_000436698.1

6. Biotin-[Acetyl Coenzyme A-Carboxylase] Ligase, EC 6.2.1.11, 6.3.4.10, 6.3.4.11, 6.3.4.15, 6.3.4.9
   ATP + Biotin + H+ => Biotinyl-5-AMP + Diphosphate  (cytosol)
   Genes: WP_000486742.1

7. biotin-[acetyl-CoA-carboxylase] ligase, irreversible, EC 6.2.1.11, 6.3.4.9, 6.3.4.10, 6.3.4.11, 6.3.4.15
   Biotinyl-5-AMP + Diphosphate => ATP + Biotin + H+  (cytosol)
   Genes: WP_000486742.1

8. Holocarboxylase Synthestase (Biotin Protein Ligase)
   Apocarboxylase (Lys residue) + Biotinyl-5-AMP => AMP + Holocarboxylase (biotin covalent bound to Lys residue of apoC) + H+  (cytosol)
   Genes: WP_000486742.1

9. biotin-carboxyl-carrier-protein:carbon-dioxide ligase (ADP-forming)
   Holocarboxylase (biotin covalent bound to Lys residue of apoC) + ATP + Bicarbonate => ADP + Carboxybiotin-carboxyl-carrier protein + H+ + phosphate  (cytosol)
   Genes: (BCERE0011_RS07275 and unknown gene and BCERE0011_RS20055 and BCERE0011_RS20060) or WP_000196773.1

10. Biotinidase (Biotin), EC 3.5.1.12
   Biocytin + H2O => Biotin + L-lysine  (cytosol)
   Genes: BCERE0011_RS02150 or BCERE0011_RS10360 or WP_001003564.1 or WP_000436698.1

11. Malonyl-CoA methyltransferase BioC, EC 2.1.1.197
   S-Adenosyl-L-methionine + Malonyl-CoA => S-Adenosyl-L-homocysteine + Malonyl-CoA methyl ester  (cytosol)

12. Malonyl-CoA condensation catalyzed by FabH
   H+ + Malonyl-[acyl-carrier protein] + Malonyl-CoA methyl ester => 3-ketoglutaryl-ACP methyl ester + CO2 + CoA  (cytosol)

13. 3-ketoacyl-ACP-reductase (FabG)
   3-ketoglutaryl-ACP methyl ester + H+ + NADPH => 3-hydroxyglutaryl-ACP methyl ester + NADP+  (cytosol)

14. 3-hydroxyacyl-ACP-dehydratase (FabZ)
   3-hydroxyglutaryl-ACP methyl ester => Enoylglutaryl-ACP methyl ester + H2O  (cytosol)

15. Enoyl-ACP-reductase (FabI)
   Enoylglutaryl-ACP methyl ester + H+ + NADPH => Glutaryl-ACP methyl ester + NADP+  (cytosol)

16. Glutaryl-ACP condensation catalyzed by FabB or FabF
   Glutaryl-ACP methyl ester + H+ + Malonyl-[acyl-carrier protein] => 3-ketopimeloyl-ACP methyl ester + acyl carrier protein + CO2  (cytosol)

17. 3-ketoacyl-ACP-reductase (FabG)
   3-ketopimeloyl-ACP methyl ester + H+ + NADPH => 3-hydroxypimeloyl-ACP methyl ester + NADP+  (cytosol)

18. 3-hydroxyacyl-ACP-dehydratase (FabZ)
   3-hydroxypimeloyl-ACP methyl ester => Enoylpimeloyl-ACP methyl ester + H2O  (cytosol)

19. Enoyl-ACP-reductase (FabI)
   Enoylpimeloyl-ACP methyl ester + H+ + NADPH => NADP+ + Pimeloyl-ACP methyl ester  (cytosol)

20. Cleavage of ester from pimeloyl-ACP methyl ester (BioH), EC 3.1.1.85
   H2O + Pimeloyl-ACP methyl ester => H+ + methanol + Pimeloyl-ACP  (cytosol)
   Genes: 526969.3.3747_4.peg

Genes: 526969.3.1332.peg, 526969.3.3744.peg, BCERE0011_RS02150, BCERE0011_RS10360, WP_001003564.1, WP_000436698.1, WP_000486742.1, BCERE0011_RS07275, BCERE0011_RS20055, BCERE0011_RS20060, WP_000196773.1, 526969.3.3749.peg, 526969.3.3745.peg, 526969.3.3747_4.peg